AGORA2 Salmonella enterica subsp enterica serovar Enteritidis str 543463 22 17: Folate metabolism
Organism: Salmonella enterica subsp enterica serovar Enteritidis str 543463 22 17
23 reactions and 18 genes.

1. 4-amino-4-deoxychorismate synthase, EC 2.6.1.85
   chorismate + L-glutamine -> 4-amino-4-deoxychorismate + L-glutamate  (cytosol)
   Genes: 984215.3.130_22.peg or 984215.3.4622_21.peg

2. 4-aminobenzoate synthase, EC 4.1.3.38
   4-amino-4-deoxychorismate -> 4-Aminobenzoate + proton + Pyruvate  (cytosol)
   Genes: 984215.3.4725.peg

3. dihydropteroate synthase, EC 2.5.1.15
   2-Amino-4-hydroxy-6-hydroxymethyl-7,8-dihydropteridine + 4-Aminobenzoate -> Dihydropteroate + Water  (cytosol)
   Genes: SEEE2217_RS37010

4. dihydrofolate synthase, EC 6.3.2.12
   ATP + Dihydropteroate + L-glutamate -> ADP + 7,8-Dihydrofolate + proton + hydrogenphosphate  (cytosol)
   Genes: 984215.3.584_11_19.peg

5. dihydrofolate reductase, EC 1.5.1.3
   7,8-Dihydrofolate + Nicotinamide adenine dinucleotide phosphate <-> Folate + Nicotinamide adenine dinucleotide phosphate - reduced  (cytosol)
   Genes: SEEE2217_RS41885

6. Dihydrofolate Reductase, EC 1.5.1.3
   7,8-Dihydrofolate + proton + Nicotinamide adenine dinucleotide phosphate - reduced <-> Nicotinamide adenine dinucleotide phosphate + 5,6,7,8-Tetrahydrofolate  (cytosol)
   Genes: 984215.3.3739_12.peg

7. TetrahydrofolateL-glutamate gamma-ligase (ADP-forming), EC 6.3.2.17
   ATP + L-glutamate + 5,6,7,8-Tetrahydrofolate -> ADP + proton + hydrogenphosphate + Tetrahydrofolyl-[Glu](2)  (cytosol)
   Genes: 984215.3.584_11_19.peg

8. dihydropteroate synthase, EC 2.5.1.15
   2-Amino-4-hydroxy-6-hydroxymethyl-7,8-dihydropteridine diphosphate + 4-Aminobenzoate -> Dihydropteroate + Diphosphate  (cytosol)
   Genes: 984215.3.2674.peg

9. Folylpolyglutamate Synthetase (10Fthf), EC 6.3.2.17
   10-Formyltetrahydrofolate + ATP + 4 L-glutamate -> 10-formyltetrahydrofolate-[Glu](5) + ADP + 3 Water + proton + hydrogenphosphate  (cytosol)
   Genes: SEEE2217_RS27430 and SEEE2217_RS27430

10. Meso-diaminopimelate D-dehydrogenase, EC 1.4.1.16
   meso-2,6-Diaminoheptanedioate + Water + Nicotinamide adenine dinucleotide phosphate <-> proton + L-2-Amino-6-oxopimelate + Nicotinamide adenine dinucleotide phosphate - reduced + Ammonium  (cytosol)
   Genes: 984215.3.2381.peg or 984215.3.579.peg

11. Dihydroneopterin triphosphate pyrophosphatase, EC 3.6.1.-
   7,8-dihydroneopterin 3-triphosphate(4-) + Water -> Dihydroneopterin monophosphate + proton + Diphosphate  (cytosol)

12. Dihydroneopterin monophosphate dephosphorylase, EC 3.6.1.-
   Dihydroneopterin monophosphate + Water -> Dihydroneopterin + hydrogenphosphate  (cytosol)

13. dihydroneopterin aldolase, EC 4.1.2.25
   Dihydroneopterin -> 2-Amino-4-hydroxy-6-hydroxymethyl-7,8-dihydropteridine + glycolaldehyde  (cytosol)
   Genes: 984215.3.2590_7.peg

14. 2-amino-4-hydroxy-6-hydroxymethyldihydropteridine diphosphokinase, EC 2.7.6.3
   2-Amino-4-hydroxy-6-hydroxymethyl-7,8-dihydropteridine + ATP -> 2-Amino-4-hydroxy-6-hydroxymethyl-7,8-dihydropteridine diphosphate + AMP + proton  (cytosol)
   Genes: 984215.3.3312.peg

15. 5-Formethyltetrahydrofolate Cyclo-Ligase, EC 6.3.3.2
   5-formyltetrahydrofolate(2-) + ATP -> ADP + 5,10-Methenyltetrahydrofolate + hydrogenphosphate  (cytosol)
   Genes: SEEE2217_RS35880

16. Methenyltetrahydrofolate Cyclohydrolase, EC 3.5.4.9
   Water + 5,10-Methenyltetrahydrofolate <-> 10-Formyltetrahydrofolate + proton  (cytosol)
   Genes: SEEE2217_RS41215 and SEEE2217_RS41215

17. formyltetrahydrofolate deformylase, EC 3.5.1.10
   10-Formyltetrahydrofolate + Water -> Formate + proton + 5,6,7,8-Tetrahydrofolate  (cytosol)
   Genes: SEEE2217_RS25165

18. Methylenetetrahydrofolate Dehydrogenase (NADP), EC 1.5.1.5
   5,10-Methylenetetrahydrofolate + Nicotinamide adenine dinucleotide phosphate <-> 5,10-Methenyltetrahydrofolate + Nicotinamide adenine dinucleotide phosphate - reduced  (cytosol)
   Genes: SEEE2217_RS41215 and SEEE2217_RS41215

19. methylenetetrahydrofolate reductase NADPH2, EC 1.5.1.20
   5-Methyltetrahydrofolate + Nicotinamide adenine dinucleotide phosphate <-> 2 proton + 5,10-Methylenetetrahydrofolate + Nicotinamide adenine dinucleotide phosphate - reduced  (cytosol)
   Genes: SEEE2217_RS34310

20. GTP 7, 8-8, 9-Dihydrolase, EC 3.5.4.16
   GTP + Water -> Formamidopyrimidine nucleoside triphosphate  (cytosol)
   Genes: SEEE2217_RS30110

21. Formamidopyrimidine Nucleoside Triphosphate 7, 8-8, 9-Dihydrolase, EC 3.5.4.16
   Formamidopyrimidine nucleoside triphosphate + Water -> 2,5-Diaminopyrimidine nucleoside triphosphate + Formate + proton  (cytosol)
   Genes: SEEE2217_RS30110

22. GTP 7, 8-8, 9-Dihydrolase, EC 3.5.4.16
   2,5-Diaminopyrimidine nucleoside triphosphate -> 2,5-Diamino-6-(5-triphosphoryl-3,4-trihydroxy-2-oxopentyl)- amino-4-oxopyrimidine  (cytosol)
   Genes: SEEE2217_RS30110

23. 2-Amino-4-Hydroxy-6- (Erythro-1, 2, 3-Trihydroxypropyl) Dihydropteridine Triphosphate 7, 8-8, 9-Dihydrolase, EC 3.5.4.16
   7,8-dihydroneopterin 3-triphosphate(4-) + Water -> 2,5-Diamino-6-(5-triphosphoryl-3,4-trihydroxy-2-oxopentyl)- amino-4-oxopyrimidine  (cytosol)
   Genes: SEEE2217_RS30110